Terpenoid backbone biosynthesis in Staphylococcus aureus M0350
Subsystem of AGORA2 Staphylococcus aureus M0350, a genome-scale metabolic model of Staphylococcus aureus M0350, version 2.01. It holds 8 reactions and 5 genes.

1. 1-deoxy-D-xylulose 5-phosphate synthase (DXPS), EC 4.1.3.37
   Glyceraldehyde 3-phosphate + H+ + Pyruvate → CO2 + 1-deoxy-D-xylulose 5-phosphate  (cytosol)

2. geranylgeranyltranstransferase (GGTT), EC 2.5.1.81
   2-trans,6-trans,10-trans-geranylgeranyl diphosphate(3-) + Isopentenyl diphosphate → all-trans-Pentaprenyl diphosphate + Diphosphate  (cytosol)
   Genes: UGU_RS13995 or UGU_RS14005

3. trans-pentaprenyltranstransferase (PPTT), EC 2.5.1.90
   Isopentenyl diphosphate + all-trans-Pentaprenyl diphosphate → all-trans-Hexaprenyl diphosphate + Diphosphate  (cytosol)
   Genes: UGU_RS13995 or UGU_RS14005

4. trans-hexaprenyltranstransferase (HEXTT), EC 2.5.1.30
   all-trans-Hexaprenyl diphosphate + Isopentenyl diphosphate → all-trans-Heptaprenyl diphosphate + Diphosphate  (cytosol)
   Genes: UGU_RS14005 and UGU_RS13995

5. all-trans-Heptaprenyltransferase (HETT), EC 2.5.1.90
   all-trans-Heptaprenyl diphosphate + Isopentenyl diphosphate → all-trans-Octaprenyl diphosphate + Diphosphate  (cytosol)

6. 2-C-methyl-D-erythritol 4-phosphate cytidylyltransferase (MEPCT), EC 2.7.7.60
   2-C-methyl-D-erythritol 4-phosphate + CTP + H+ → 4-(cytidine 5-diphospho)-2-C-methyl-D-erythritol + Diphosphate  (cytosol)
   Genes: UGU_RS08165 or UGU_RS08185

7. 4-(cytidine 5-diphospho)-2-C-methyl-D-erythritol kinase (CDPMEK), EC 2.7.1.148
   4-(cytidine 5-diphospho)-2-C-methyl-D-erythritol + ATP → 2-phospho-4-(cytidine 5-diphospho)-2-C-methyl-D-erythritol + ADP + H+  (cytosol)
   Genes: UGU_RS09240

8. prenyl transferase (PREN), EC 2.5.1.30
   Farnesyl diphosphate + 4 Isopentenyl diphosphate → all-trans-Heptaprenyl diphosphate + 4 Diphosphate  (cytosol)